A KEGG organism pathway
Organism: Stutzerimonas stutzeri ATCC 17588 = LMG 11199 (Prokaryotes > Bacteria > other Gammaproteobacteria > Stutzerimonas)
Derived from the reference map by orthology, which does not show that the pathway is active here.

## Reaction sequence 1
(1) Catechol => cis,cis-Muconate. Catechol + Oxygen <=> cis,cis-Muconate (R00817, EC 1.13.11.1). Catalysed by catechol 1,2-dioxygenase: catA (PSTAB_1584).
(2) cis,cis-Muconate <=> (S)-5-Oxo-2,5-dihydrofuran-2-acetate (R06989, EC 5.5.1.1). Catalysed by muconate cycloisomerase: catB (PSTAB_1582).
(3) (S)-5-Oxo-2,5-dihydrofuran-2-acetate <=> 2-Oxo-2,3-dihydrofuran-5-acetate (R06990, EC 5.3.3.4). Catalysed by muconolactone D-isomerase: catC (PSTAB_1583).
(4) 2-Oxo-2,3-dihydrofuran-5-acetate => 3-Oxoadipate. 2-Oxo-2,3-dihydrofuran-5-acetate + H2O <=> 3-Oxoadipate (R02991, EC 3.1.1.24). Catalysed by 3-oxoadipate enol-lactonase: pcaD (PSTAB_1166).

## Reaction sequence 2 (genes listed for only part of it)
(1) Benzoate => (1R,6S)-1,6-Dihydroxycyclohexa-2,4-diene-1-carboxylate. Benzoate + NADH + H+ + Oxygen <=> (1R,6S)-1,6-Dihydroxycyclohexa-2,4-diene-1-carboxylate + NAD+ (R05621, EC 1.14.12.10). Catalysed by benzoate/toluate 1,2-dioxygenase subunit alpha: benA (PSTAB_1578); benzoate/toluate 1,2-dioxygenase subunit beta: benB (PSTAB_1579); benzoate/toluate 1,2-dioxygenase reductase component: benC (PSTAB_1580).
(2) (1R,6S)-1,6-Dihydroxycyclohexa-2,4-diene-1-carboxylate => Catechol. Reaction R00813. No gene is listed for this step.
(3) New starting compound: Toluate => cis-1,2-Dihydroxy-4-methylcyclohexa-3,5-diene-1-carboxylate. Toluate + Oxygen + NADH + H+ <=> cis-1,2-Dihydroxy-4-methylcyclohexa-3,5-diene-1-carboxylate + NAD+ (R05290, EC 1.14.12.-). Catalysed by benzoate/toluate 1,2-dioxygenase subunit alpha: benA; benzoate/toluate 1,2-dioxygenase subunit beta: benB; benzoate/toluate 1,2-dioxygenase reductase component: benC.
(4) cis-1,2-Dihydroxy-4-methylcyclohexa-3,5-diene-1-carboxylate => 4-Methylcatechol. Reaction R05292. No gene is listed for this step.
(5) New starting compound: o-Toluate => 1,2-Dihydroxy-6-methylcyclohexa-3,5-dienecarboxylate. o-Toluate + Oxygen + NADH + H+ <=> 1,2-Dihydroxy-6-methylcyclohexa-3,5-dienecarboxylate + NAD+ (R05428, EC 1.14.12.-). Catalysed by benzoate/toluate 1,2-dioxygenase subunit alpha: benA; benzoate/toluate 1,2-dioxygenase subunit beta: benB; benzoate/toluate 1,2-dioxygenase reductase component: benC.
(6) 1,2-Dihydroxy-6-methylcyclohexa-3,5-dienecarboxylate => 2,3-Dihydroxytoluene. Reaction R05314. No gene is listed for this step.
(7) New starting compound: m-Methylbenzoate => 1,6-Dihydroxy-5-methylcyclohexa-2,4-dienecarboxylate. m-Methylbenzoate + NADH + Oxygen + H+ <=> 1,6-Dihydroxy-5-methylcyclohexa-2,4-dienecarboxylate + NAD+ (R05665, EC 1.14.12.-). Catalysed by benzoate/toluate 1,2-dioxygenase subunit alpha: benA; benzoate/toluate 1,2-dioxygenase subunit beta: benB; benzoate/toluate 1,2-dioxygenase reductase component: benC.
(8) 1,6-Dihydroxy-5-methylcyclohexa-2,4-dienecarboxylate => 2,3-Dihydroxytoluene. Reaction R05309. No gene is listed for this step.

## Further reactions
  4-Methylcatechol => 3-Methyl-cis,cis-hexadienedioate. 4-Methylcatechol + Oxygen <=> 3-Methyl-cis,cis-hexadienedioate (R05299, EC 1.13.11.1). Catalysed by catechol 1,2-dioxygenase: catA.
  3-Methyl-cis,cis-hexadienedioate <=> 3-Methylmuconolactone (R09229, EC 5.5.1.1). Catalysed by muconate cycloisomerase: catB.
  Toluate => cis-1,2-Dihydroxy-4-methylcyclohexa-3,5-diene-1-carboxylate. Toluate + Oxygen + NADPH + H+ <=> cis-1,2-Dihydroxy-4-methylcyclohexa-3,5-diene-1-carboxylate + NADP+ (R05291, EC 1.14.12.-). Catalysed by benzoate/toluate 1,2-dioxygenase subunit alpha: benA; benzoate/toluate 1,2-dioxygenase subunit beta: benB; benzoate/toluate 1,2-dioxygenase reductase component: benC.
  3,4-Dihydroxybenzoate => 3-Carboxy-cis,cis-muconate. 3,4-Dihydroxybenzoate + Oxygen <=> 3-Carboxy-cis,cis-muconate (R01631, EC 1.13.11.3). Catalysed by protocatechuate 3,4-dioxygenase, alpha subunit: pcaG (PSTAB_1159); protocatechuate 3,4-dioxygenase, beta subunit: pcaH (PSTAB_1158).
  3-Carboxy-cis,cis-muconate => 2-Carboxy-2,5-dihydro-5-oxofuran-2-acetate. 2-Carboxy-2,5-dihydro-5-oxofuran-2-acetate <=> 3-Carboxy-cis,cis-muconate (R03307, EC 5.5.1.2). Catalysed by 3-carboxy-cis,cis-muconate cycloisomerase: pcaB (PSTAB_1165).
  2-Carboxy-2,5-dihydro-5-oxofuran-2-acetate => 2-Oxo-2,3-dihydrofuran-5-acetate. 2-Carboxy-2,5-dihydro-5-oxofuran-2-acetate <=> 2-Oxo-2,3-dihydrofuran-5-acetate + CO2 (R03470, EC 4.1.1.44). Catalysed by 4-carboxymuconolactone decarboxylase: PSTAB_0824, pcaC (PSTAB_1167), PSTAB_2944.
  Benzoate => (1R,6S)-1,6-Dihydroxycyclohexa-2,4-diene-1-carboxylate. Benzoate + NADPH + H+ + Oxygen <=> (1R,6S)-1,6-Dihydroxycyclohexa-2,4-diene-1-carboxylate + NADP+ (R05622, EC 1.14.12.10). Catalysed by benzoate/toluate 1,2-dioxygenase subunit alpha: benA; benzoate/toluate 1,2-dioxygenase subunit beta: benB; benzoate/toluate 1,2-dioxygenase reductase component: benC.
  Phenol => 4-Hydroxybenzoate. 4-Hydroxybenzoate <=> Phenol + CO2 (R01238, EC 4.1.1.61). Catalysed by flavin prenyltransferase: ubiD (PSTAB_3641).
  epsilon-Caprolactone => 6-Hydroxyhexanoic acid. epsilon-Caprolactone + H2O <=> 6-Hydroxyhexanoic acid (R03751, EC 3.1.1.17). Catalysed by gluconolactonase: PSTAB_1531.
  1-Hydroxymethylnaphthalene => 1-Naphthaldehyde. 1-Hydroxymethylnaphthalene + NAD+ <=> 1-Naphthaldehyde + NADH + H+ (R06917, EC 1.1.1.1). Catalysed by S-(hydroxymethyl)glutathione dehydrogenase / alcohol dehydrogenase: adhC (PSTAB_1467); alcohol dehydrogenase, propanol-preferring: adhA (PSTAB_0773), adhA (PSTAB_4136).
  (2-Naphthyl)methanol => 2-Naphthaldehyde. (2-Naphthyl)methanol + NAD+ <=> 2-Naphthaldehyde + NADH + H+ (R06927, EC 1.1.1.1). Catalysed by S-(hydroxymethyl)glutathione dehydrogenase / alcohol dehydrogenase: adhC; alcohol dehydrogenase, propanol-preferring: adhA.
  2-Fluorobenzoate => 6-Fluorocyclohexadiene-cis,cis-1,2-diol-1-carboxylate. 2-Fluorobenzoate + NADH + H+ + Oxygen <=> 6-Fluorocyclohexadiene-cis,cis-1,2-diol-1-carboxylate + NAD+ (R08101, EC 1.14.12.10). Catalysed by benzoate/toluate 1,2-dioxygenase subunit alpha: benA; benzoate/toluate 1,2-dioxygenase subunit beta: benB; benzoate/toluate 1,2-dioxygenase reductase component: benC.
  3-Fluorobenzoate => 5-Fluorocyclohexadiene-cis,cis-1,2-diol-1-carboxylate. 3-Fluorobenzoate + NADH + H+ + Oxygen <=> 5-Fluorocyclohexadiene-cis,cis-1,2-diol-1-carboxylate + NAD+ (R08109, EC 1.14.12.10). Catalysed by benzoate/toluate 1,2-dioxygenase subunit alpha: benA; benzoate/toluate 1,2-dioxygenase subunit beta: benB; benzoate/toluate 1,2-dioxygenase reductase component: benC.
  4-Fluorobenzoate => 4-Fluorocyclohexadiene-cis,cis-1,2-diol-1-carboxylate. 4-Fluorobenzoate + NADH + H+ + Oxygen <=> 4-Fluorocyclohexadiene-cis,cis-1,2-diol-1-carboxylate + NAD+ (R08110, EC 1.14.12.10). Catalysed by benzoate/toluate 1,2-dioxygenase subunit alpha: benA; benzoate/toluate 1,2-dioxygenase subunit beta: benB; benzoate/toluate 1,2-dioxygenase reductase component: benC.

Name of this pathway: Degradation of aromatic compounds - Stutzerimonas stutzeri ATCC 17588 = LMG 11199
KEGG pathway psz01220
Class: Pathway map

## Modules complete in this genome
  Catechol ortho-cleavage, catechol => 3-oxoadipate (M00568)
